One subsystem of EL (cumbof/muODE), a genome-scale metabolic model of an organism or community that the file does not name: 10 reactions and 5 genes.

- ATP + CoA + Butyrate → H+ + AMP + PPi + Butyryl-CoA in the cytosol. Butanoate:CoA ligase (AMP-forming) (EC 6.2.1.2, 6.2.1.3), encoded by CP001726_1_1704 or CP001726_1_1815 or CP001726_1_1828 or CP001726_1_2874. KEGG R01176; MetaNetX MNXR106852.
- NADP + (R)-3-Hydroxyacyl-CoA ⇌ H+ + NADPH + 3-Oxoacyl-CoA in the cytosol. (3R)-3-Hydroxyacyl-CoA:NADP+ oxidoreductase (EC 1.1.1.36), no gene assigned. KEGG R01779; MetaNetX MNXR107165.
- NAD + M_3_Hydroxybutyryl_CoA ⇌ 2 H+ + NADH + Acetoacetyl-CoA in the cytosol. 3_Hydroxybutyryl_CoA_reductase (EC 1.1.1.36), encoded by CP001726_1_666.
- H+ + NADPH + Acetoacetyl-CoA → NADP + (R)-3-Hydroxybutanoyl-CoA in the cytosol. (R)-3-Hydroxybutanoyl-CoA:NADP+ oxidoreductase (EC 1.1.1.36), encoded by CP001726_1_666. KEGG R01977; MetaNetX MNXR107256.
- 2 H+ + NADPH + Acetoacetyl-CoA → NADP + 3-Hydroxybutanoyl-CoA in the cytosol. (S)-3-Hydroxybutanoyl-CoA:NADP+ oxidoreductase (EC 1.1.1.36), encoded by CP001726_1_666. KEGG R05576; MetaNetX MNXR109694.
- H+ + NADPH + 3-Oxodecanoyl-CoA ⇌ NADP + (R)-Hydroxydecanoyl-CoA in the cytosol. (3R)-3-Hydroxyacyl-CoA:NADP+ oxidoreductase (EC 1.1.1.36), encoded by CP001726_1_666.
- H+ + NADPH + 3-Oxododecanoyl-CoA ⇌ NADP + (R)-3-Hydroxydodecanoyl-CoA in the cytosol. (R)-Hydroxyacyl-CoA:NADP oxidoreductase (EC 1.1.1.36), encoded by CP001726_1_666.
- H+ + NADPH + 3-Oxotetradecanoyl-CoA ⇌ NADP + (R)-3-hydroxytetradecanoyl-coa in the cytosol. (3R)-3-Hydroxyacyl-CoA:NADP+ oxidoreductase (EC 1.1.1.36), encoded by CP001726_1_666.
- H+ + NADPH + 3-Oxohexanoyl-CoA ⇌ NADP + (R)-Hydroxyhexanoyl-CoA in the cytosol. (3R)-3-Hydroxyacyl-CoA:NADP+ oxidoreductase (EC 1.1.1.36), encoded by CP001726_1_666.
- H+ + NADPH + 3-Oxooctanoyl-CoA ⇌ NADP + (R)-Hydroxyoctanoyl-CoA in the cytosol. (3R)-3-Hydroxyacyl-CoA:NADP+ oxidoreductase (EC 1.1.1.36), encoded by CP001726_1_666.

Genes: CP001726_1_1704, CP001726_1_1815, CP001726_1_1828, CP001726_1_2874, CP001726_1_666

Subsystem: 4-oxopentanoate degradation